One subsystem of BiGGr 562_59070, a genome-scale metabolic model of Escherichia coli (genome 562.59070): 54 reactions and 37 genes.
The model file names no subsystems; reactions are grouped by the subsystem or pathway that their identifiers have in BiGG, VMH, KEGG or MetaCyc, so a group may be only a fragment of its pathway.

reaction | equation | compartment | EC | gene rule | PMID
phosphoglucosamine mutase | alpha-D-glucosamine 1-phosphate(1-) ⇌ alpha-D-glucosamine 6-phosphate(1-) | cytosol | 5.4.2.10 | LKCBGMGM_00533 | -
glutamate racemase | D-glutamate(1-) ⇌ L-glutamate(1-) | cytosol | 5.1.1.3 | LKCBGMGM_04452 | -
glucosamine-1-phosphate N-acetyltransferase | acetyl-CoA(4-) + alpha-D-glucosamine 1-phosphate(1-) → N-acetyl-alpha-D-glucosamine 1-phosphate(2-) + coenzyme A(4-) + hydron | cytosol | 2.3.1.157, 2.3.1.4 | LKCBGMGM_04700 | -
UDP-N-acetylglucosamine diphosphorylase | N-acetyl-alpha-D-glucosamine 1-phosphate(2-) + hydron + UTP(4-) → diphosphate(3-) + UDP-N-acetyl-alpha-D-glucosamine(2-) | cytosol | 2.7.7.23 | LKCBGMGM_04700 | -
UDP-N-acetylglucosamine 2-epimerase | UDP-N-acetyl-alpha-D-glucosamine(2-) ⇌ UDP-N-acetyl-alpha-D-mannosamine(2-) | cytosol | 5.1.3.14 | LKCBGMGM_04648 | -
UDP-N-acetyl-D-mannosamine oxidoreductase | H2O + 2 NAD(1-) + UDP-N-acetyl-alpha-D-mannosamine(2-) → 3 hydron + 2 NADH(2-) + UDP-N-acetyl-alpha-D-mannosaminouronate(3-) | cytosol | 1.1.1.336 | LKCBGMGM_04647 | -
GDP-4-oxo-L-fucose reductase | GDP-4-dehydro-6-deoxy-alpha-D-mannose(2-) + hydron + NADPH(4-) → GDP-beta-L-fucose(2-) + NADP(3-) | cytosol | 1.1.1.271 | LKCBGMGM_01694 | -
glucose-1-phosphate thymidylyltransferase | dTTP(4-) + D-glucopyranose 1-phosphate(2-) + hydron → dTDP-alpha-D-glucose(2-) + diphosphate(3-) | cytosol | 2.7.7.24 | LKCBGMGM_04645 | -
dTDPglucose 4,6-dehydratase | dTDP-alpha-D-glucose(2-) → dTDP-4-dehydro-6-deoxy-alpha-D-glucose(2-) + H2O | cytosol | 4.2.1.46 | LKCBGMGM_04646 | -
dTDP-4-dehydrorhamnose 3,5-epimerase | dTDP-4-dehydro-6-deoxy-alpha-D-glucose(2-) → dTDP-4-dehydro-beta-L-rhamnose(2-) | cytosol | 5.1.3.13 | GAP | -
dTDP-4-dehydrorhamnose reductase | dTDP-4-dehydro-beta-L-rhamnose(2-) + hydron + NADPH(4-) → dTDP-6-deoxy-beta-L-mannose(2-) + NADP(3-) | cytosol | 1.1.1.133 | GAP | -
UDP-N-acetylenolpyruvoylglucosamine reductase | hydron + NADPH(4-) + UDP-N-acetyl-3-O-(1-carboxylatovinyl)-alpha-D-glucosamine(3-) → NADP(3-) + UDP-N-acetyl-alpha-D-muramate(3-) | cytosol | 1.3.1.98 | LKCBGMGM_04447 | -
UDP-N-acetylmuramoyl-L-alanine synthetase | L-alanine + ATP(4-) + UDP-N-acetyl-alpha-D-muramate(3-) → ADP(3-) + hydron + phosphate + UDP-N-acetylmuramoyl-L-alaninate(3-) | cytosol | 6.3.2.8 | LKCBGMGM_03957 | -
D-alanine-D-alanine ligase (reversible) | 2 D-alanine + ATP(4-) ⇌ ADP(3-) + D-alanyl-D-alanine zwitterion + hydron + phosphate | cytosol | 6.3.2.4 | LKCBGMGM_03633 or LKCBGMGM_03956 | -
UDP-N-acetylmuramoyl-L-alanyl-D-glutamyl-meso-2,6-diaminopimeloyl-D-alanyl-D-alanine synthetase | D-alanyl-D-alanine zwitterion + ATP(4-) + UDP-N-acetyl-alpha-D-muramoyl-L-alanyl-D-gamma-glutamyl-meso-2,6-diaminoheptanedioate(4-) → ADP(3-) + hydron + phosphate + UDP-N-acetylmuramoyl-L-alanyl-gamma-D-glutamyl-meso-2,6-diaminopimeloyl-D-alanyl-D-alaninate(4-) | cytosol | 6.3.2.10 | LKCBGMGM_03962 | -
UTP-glucose-1-phosphate uridylyltransferase (irreversible) | D-glucopyranose 1-phosphate(2-) + hydron + UTP(4-) → diphosphate(3-) + UDP-alpha-D-glucose(2-) | cytosol | 2.7.7.64, 2.7.7.9 | LKCBGMGM_01705 | -
UDPglucose 6-dehydrogenase | H2O + 2 NAD(1-) + UDP-alpha-D-glucose(2-) → 3 hydron + 2 NADH(2-) + UDP-alpha-D-glucuronate(3-) | cytosol | 1.1.1.22 | LKCBGMGM_01713 | -
mannose-1-phosphate guanylyltransferase (GDP) | GDP(3-) + hydron + alpha-D-mannose 1-phosphate(2-) → GDP-alpha-D-mannose(2-) + phosphate | cytosol | 2.7.7.22 | LKCBGMGM_01715 | -
GDP-mannose mannosyl hydrolase | GDP-alpha-D-mannose(2-) + H2O → GDP(3-) + hydron + D-mannopyranose | cytosol | - | LKCBGMGM_01695 | -
GDP-mannose phyrophosphatase | GDP-alpha-D-mannose(2-) + H2O → guanosine 5'-monophosphate(2-) + 2 hydron + alpha-D-mannose 1-phosphate(2-) | cytosol | 3.6.1.-, 3.6.1.21 | LKCBGMGM_01322 | -
undecaprenyl-phosphate glucose phosphotransferase | ditrans,polycis-undecaprenyl phosphate(2-) + UDP-alpha-D-glucose(2-) ⇌ alpha-D-glucosyl ditrans,polycis-undecaprenyl diphosphate(2-) + uridine 5'-monophosphate(2-) | cytosol | - | LKCBGMGM_01699 | -
phospho-N-acetylmuramoyl-pentapeptide-transferase (meso-2,6-diaminopimelate) | ditrans,polycis-undecaprenyl phosphate(2-) + UDP-N-acetylmuramoyl-L-alanyl-gamma-D-glutamyl-meso-2,6-diaminopimeloyl-D-alanyl-D-alaninate(4-) → undecaprenyldiphospho-N-acetylmuramoyl-L-alanyl-D-gamma-glutamyl-meso-2,6-diaminopimeloyl-D-alanyl-D-alanine(4-) + uridine 5'-monophosphate(2-) | cytosol | 2.7.8.13 | LKCBGMGM_03961 | -
UDP-N-acetylglucosamine-N-acetylmuramyl-(pentapeptide)pyrophosphoryl-undecaprenol N-acetylglucosamine transferase | UDP-N-acetyl-alpha-D-glucosamine(2-) + undecaprenyldiphospho-N-acetylmuramoyl-L-alanyl-D-gamma-glutamyl-meso-2,6-diaminopimeloyl-D-alanyl-D-alanine(4-) → hydron + undecaprenyldiphospho-N-acetyl-(N-acetylglucosaminyl)muramoyl-L-alanyl-D-gamma-glutamyl-meso-2,6-diaminopimeloyl-D-alanyl-D-alanine(4-) + UDP(3-) | cytosol | 2.4.1.227 | LKCBGMGM_03958 | -
UDP-N-acetylmuramoyl-L-alanyl-D-glutamate synthetase | ATP(4-) + D-glutamate(1-) + UDP-N-acetylmuramoyl-L-alaninate(3-) → ADP(3-) + hydron + phosphate + UDP-N-acetyl-alpha-D-muramoyl-L-alanyl-D-glutamate(4-) | cytosol | 6.3.2.9 | LKCBGMGM_03960 | -
UDP-N-acetylmuramoyl-L-alanyl-D-glutamyl-meso-2,6-diaminopimelate synthetase | meso-2,6-diaminopimelic acid dizwitterion + ATP(4-) + UDP-N-acetyl-alpha-D-muramoyl-L-alanyl-D-glutamate(4-) → ADP(3-) + hydron + phosphate + UDP-N-acetyl-alpha-D-muramoyl-L-alanyl-D-gamma-glutamyl-meso-2,6-diaminoheptanedioate(4-) | cytosol | 6.3.2.13 | LKCBGMGM_03963 | -
UDP-N-acetyl-D-mannosaminuronic acid transferase | UDP-N-acetyl-alpha-D-mannosaminouronate(3-) + N-acetyl-alpha-D-glucosaminyl-1-diphospho-ditrans,polycis-undecaprenol(2-) → hydron + UDP(3-) + beta-D-ManNAcA-(1->4)-alpha-D-GlcNAc-1-diphospho-ditrans,polycis-undecaprenol(3-) | cytosol | 2.4.1.180 | LKCBGMGM_04639 | -
UDP-N-acetylglucosamine:undecaprenylphosphate N-acetylglucosamine -1-phosphate transferase | UDP-N-acetyl-alpha-D-glucosamine(2-) + ditrans,polycis-undecaprenyl phosphate(2-) → uridine 5'-monophosphate(2-) + N-acetyl-alpha-D-glucosaminyl-1-diphospho-ditrans,polycis-undecaprenol(2-) | cytosol | - | LKCBGMGM_04650 | -
fatty-acid-CoA ligase (hexadecanoate transport via vectoral Co-A coupling) | ATP(4-) [cytosol] + coenzyme A(4-) [cytosol] + hydron [periplasm] + hexadecanoate [periplasm] → adenosine 5'-monophosphate(2-) [cytosol] + hydron [cytosol] + palmitoyl-CoA(4-) [cytosol] + diphosphate(3-) [cytosol] | several | - | LKCBGMGM_02042 or LKCBGMGM_01938 | -
fatty-acid-CoA thioesterase (hexadecanoate) | H2O + palmitoyl-CoA(4-) → coenzyme A(4-) + hydron + hexadecanoate | cytosol | 3.1.2.2, 3.1.2.22 | LKCBGMGM_03560 | -
fatty-acid-CoA ligase (octadecanoate transport via vectoral Co-A coupling) | ATP(4-) [cytosol] + coenzyme A(4-) [cytosol] + hydron [periplasm] + octadecanoate [periplasm] → adenosine 5'-monophosphate(2-) [cytosol] + hydron [cytosol] + diphosphate(3-) [cytosol] + stearoyl-CoA(4-) [cytosol] | several | - | LKCBGMGM_02042 or LKCBGMGM_01938 | -
fatty-acid-CoA thioesterase (octadecanoate) | H2O + stearoyl-CoA(4-) → coenzyme A(4-) + hydron + octadecanoate | cytosol | 3.1.2.2 | LKCBGMGM_03560 | -
fatty-acid-CoA ligase (octanoate transport via vectoral Co-A coupling) | ATP(4-) [cytosol] + coenzyme A(4-) [cytosol] + hydron [periplasm] + octanoate [periplasm] → adenosine 5'-monophosphate(2-) [cytosol] + hydron [cytosol] + octanoyl-CoA(4-) [cytosol] + diphosphate(3-) [cytosol] | several | - | LKCBGMGM_01938 or LKCBGMGM_02042 | -
fatty-acid-CoA thioesterase (octanoate) | H2O + octanoyl-CoA(4-) → coenzyme A(4-) + hydron + octanoate | cytosol | - | LKCBGMGM_03560 | -
fatty-acid-CoA ligase (hexanoate transport via vectoral Co-A coupling) | ATP(4-) [cytosol] + coenzyme A(4-) [cytosol] + hydron [periplasm] + hexanoate [periplasm] → adenosine 5'-monophosphate(2-) [cytosol] + hydron [cytosol] + hexanoyl-CoA(4-) [cytosol] + diphosphate(3-) [cytosol] | several | - | LKCBGMGM_01938 or LKCBGMGM_02042 | -
fatty-acid-CoA thioesterase (hexanoate) | H2O + hexanoyl-CoA(4-) → coenzyme A(4-) + hydron + hexanoate | cytosol | - | LKCBGMGM_03560 | -
fatty-acid-CoA ligase (decanoate transport via vectoral Co-A coupling) | ATP(4-) [cytosol] + coenzyme A(4-) [cytosol] + decanoate [periplasm] + hydron [periplasm] → adenosine 5'-monophosphate(2-) [cytosol] + decanoyl-CoA(4-) [cytosol] + hydron [cytosol] + diphosphate(3-) [cytosol] | several | - | LKCBGMGM_01938 or LKCBGMGM_02042 | -
fatty-acid-CoA thioesterase (decanoate) | decanoyl-CoA(4-) + H2O → coenzyme A(4-) + decanoate + hydron | cytosol | 3.1.2.2 | LKCBGMGM_03560 | -
fatty-acid-CoA ligase (dodecanoate transport via vectoral Co-A coupling) | ATP(4-) [cytosol] + coenzyme A(4-) [cytosol] + dodecanoate [periplasm] + hydron [periplasm] → adenosine 5'-monophosphate(2-) [cytosol] + lauroyl-CoA(4-) [cytosol] + hydron [cytosol] + diphosphate(3-) [cytosol] | several | - | LKCBGMGM_02042 or LKCBGMGM_01938 | -
fatty-acid-CoA thioesterase (dodecanoate) | lauroyl-CoA(4-) + H2O → coenzyme A(4-) + dodecanoate + hydron | cytosol | 3.1.2.2 | LKCBGMGM_03560 | -
fatty-acid-CoA ligase (tetradecanoate transport via vectoral Co-A coupling) | ATP(4-) [cytosol] + coenzyme A(4-) [cytosol] + hydron [periplasm] + tetradecanoate [periplasm] → adenosine 5'-monophosphate(2-) [cytosol] + hydron [cytosol] + diphosphate(3-) [cytosol] + myristoyl-CoA(4-) [cytosol] | several | - | LKCBGMGM_02042 or LKCBGMGM_01938 | -
fatty-acid-CoA thioesterase (tetradecanoate) | H2O + myristoyl-CoA(4-) → coenzyme A(4-) + hydron + tetradecanoate | cytosol | 3.1.2.2 | LKCBGMGM_03560 | -
fatty-acid-CoA ligase (octadecenoate transport via vectoral Co-A coupling) | ATP(4-) [cytosol] + coenzyme A(4-) [cytosol] + hydron [periplasm] + oleate [periplasm] → adenosine 5'-monophosphate(2-) [cytosol] + hydron [cytosol] + oleoyl-CoA(4-) [cytosol] + diphosphate(3-) [cytosol] | several | - | LKCBGMGM_01938 or LKCBGMGM_02042 | -
fatty-acid-CoA thioesterase (octadecenoate) | H2O + oleoyl-CoA(4-) → coenzyme A(4-) + hydron + oleate | cytosol | - | LKCBGMGM_03560 | -
fatty-acid-CoA ligase (tetradecenoate transport via vectoral Co-A coupling) | ATP(4-) [cytosol] + coenzyme A(4-) [cytosol] + hydron [periplasm] + myristoleate [periplasm] → adenosine 5'-monophosphate(2-) [cytosol] + hydron [cytosol] + diphosphate(3-) [cytosol] + (9Z)-myristoleoyl-CoA(4-) [cytosol] | several | - | LKCBGMGM_02042 or LKCBGMGM_01938 | -
fatty-acid-CoA thioesterase (tetradecenoate) | H2O + (9Z)-myristoleoyl-CoA(4-) → coenzyme A(4-) + hydron + myristoleate | cytosol | - | LKCBGMGM_03560 | -
fatty-acid-CoA ligase (hexadecenoate transport via vectoral Co-A coupling) | ATP(4-) [cytosol] + coenzyme A(4-) [cytosol] + hydron [periplasm] + palmitoleate [periplasm] → adenosine 5'-monophosphate(2-) [cytosol] + hydron [cytosol] + palmitoleoyl-CoA(4-) [cytosol] + diphosphate(3-) [cytosol] | several | - | LKCBGMGM_01938 or LKCBGMGM_02042 | -
fatty-acid-CoA thioesterase (hexadecenoate) | H2O + palmitoleoyl-CoA(4-) → coenzyme A(4-) + hydron + palmitoleate | cytosol | - | LKCBGMGM_03560 | -
glutamine-fructose-6-phosphate transaminase | beta-D-fructofuranose 6-phosphate(2-) + L-glutamine → alpha-D-glucosamine 6-phosphate(1-) + L-glutamate(1-) | cytosol | 2.6.1.16 | LKCBGMGM_04701 | -
Ethanolamine ammonia-lyase | ethanolaminium(1+) → acetaldehyde + ammonium | cytosol | 4.3.1.7 | LKCBGMGM_01339 and LKCBGMGM_01340 | -
myo-inositol 1-phosphatase | H2O + 1D-myo-inositol 1-phosphate(2-) → myo-inositol + phosphate | cytosol | 3.1.3.25 | LKCBGMGM_01250 | -
undecaprenyl-diphosphatase | H2O + ditrans,polycis-undecaprenyl diphosphate(3-) → hydron + phosphate + ditrans,polycis-undecaprenyl phosphate(2-) | cytosol | - | LKCBGMGM_03141 or LKCBGMGM_02557 or LKCBGMGM_00652 | -
undecaprenyl-diphosphatase (periplasm) | H2O + ditrans,polycis-undecaprenyl diphosphate(3-) → hydron + phosphate + ditrans,polycis-undecaprenyl phosphate(2-) | periplasm | - | LKCBGMGM_02557 or LKCBGMGM_00652 or LKCBGMGM_03141 | -
5-keto-4-deoxyuronate isomerase | 5-dehydro-4-deoxy-D-glucuronate → 3-deoxy-D-glycero-hexo-2,5-diulosonate | cytosol | - | LKCBGMGM_00960 | -
UDPgalactopyranose mutase | UDP-alpha-D-galactose(2-) → UDP-alpha-D-galactofuranose(2-) | cytosol | 5.4.99.9 | GAP | -

Genes: LKCBGMGM_00533, LKCBGMGM_04700, LKCBGMGM_04452, LKCBGMGM_04648, LKCBGMGM_01694, LKCBGMGM_04645, LKCBGMGM_04646, LKCBGMGM_04447, LKCBGMGM_03961, LKCBGMGM_03958, LKCBGMGM_01705, LKCBGMGM_03963, LKCBGMGM_03957, LKCBGMGM_03960, LKCBGMGM_03962, LKCBGMGM_04701, LKCBGMGM_01339, LKCBGMGM_01340, LKCBGMGM_01715, LKCBGMGM_01250, LKCBGMGM_01713, LKCBGMGM_04647, LKCBGMGM_04639, LKCBGMGM_04650, LKCBGMGM_02042, LKCBGMGM_01938, LKCBGMGM_03141, LKCBGMGM_02557, LKCBGMGM_00652, LKCBGMGM_03560, LKCBGMGM_01695, LKCBGMGM_03633, LKCBGMGM_03956, LKCBGMGM_00960, LKCBGMGM_01322, LKCBGMGM_01699, GAP

Subsystem: Cell Envelope Biosynthesis